One subsystem of AGORA2 Pseudomonas aeruginosa 213BR, a genome-scale metabolic model of Pseudomonas aeruginosa 213BR, version 2.01: 13 reactions and 13 genes.
Reactions are grouped by the subsystem they have in other AGORA2 strains.

1. ATP:Pantothenate 4-Phosphotransferase, EC 2.7.1.33
   ATP + pantetheine <-> ADP + H+ + Pantetheine 4-phosphate  (cytoplasm)
   Genes: 1051004.3.4817_9.peg

2. Phosphopantetheine Adenylyltransferase (Ec 2.7.7.3)
   ATP + H+ + Pantetheine 4-phosphate -> Dephospho-CoA + Diphosphate  (cytoplasm)
   Genes: 1051004.3.381_15.peg

3. Dephospho Coenzyme A Kinase, EC 2.7.1.24
   ATP + Dephospho-CoA -> ADP + CoA + H+  (cytoplasm)
   Genes: 1051004.3.5076_12.peg

4. 2 dehydropantoate formaldehyde lyase 3 methyl 2 oxobutanoate forming
   2-Dehydropantoate <-> 3-methyl-2-oxobutanoate + formaldehyde  (cytoplasm)
   Genes: IAK_RS0127690

5. 3-methyl-2-oxobutanoate hydroxymethyltransferase, EC 2.1.2.11
   3-methyl-2-oxobutanoate + H2O + 5,10-Methylenetetrahydrofolate -> 2-Dehydropantoate + 5,6,7,8-Tetrahydrofolate  (cytoplasm)
   Genes: 1051004.3.1707.peg or 1051004.3.5391.peg

6. 2-dehydropantoate 2-reductase, EC 1.1.1.169
   2-Dehydropantoate + H+ + NADPH -> NADP+ + (R)-Pantoate  (cytoplasm)
   Genes: 1051004.3.1863.peg or 1051004.3.4941.peg

7. pantothenate synthase, EC 6.3.2.1
   beta-alanine + ATP + (R)-Pantoate -> AMP + H+ + (R)-Pantothenate + Diphosphate  (cytoplasm)
   Genes: 1051004.3.5392.peg

8. Pantothenate Kinase, EC 2.7.1.33
   ATP + (R)-Pantothenate -> D-4-Phosphopantothenate + ADP + H+  (cytoplasm)
   Genes: 1051004.3.4817_9.peg

9. Phosphopantothenate-Cysteine Ligase, EC 6.3.2.-, 6.3.2.5
   D-4-Phosphopantothenate + ATP + L-cysteine -> N-((R)-4-Phosphopantothenoyl)-L-cysteine + AMP + H+ + Diphosphate  (cytoplasm)
   Genes: IAK_RS0130115

10. Phosphopantothenoylcysteine Decarboxylase, EC 4.1.1.36
   N-((R)-4-Phosphopantothenoyl)-L-cysteine + H+ -> CO2 + Pantetheine 4-phosphate  (cytoplasm)
   Genes: 1051004.3.6014.peg

11. (R)-4-Phosphopantothenate:L-Cysteine Ligase Ec:6.3.2.5
   D-4-Phosphopantothenate + CTP + L-cysteine -> N-((R)-4-Phosphopantothenoyl)-L-cysteine + CMP + H+ + Diphosphate  (cytoplasm)
   Genes: 1051004.3.6014.peg

12. acyl-carrier protein synthase, EC 2.7.8.7
   apoprotein + CoA -> acyl carrier protein + H+ + adenosine 3,5-bismonophosphate(4-)  (cytoplasm)
   Genes: IAK_RS0106290

13. [acyl-carrier-protein] phosphodiesterase, EC 3.1.4.14
   acyl carrier protein + H2O -> apoprotein + H+ + Pantetheine 4-phosphate  (cytoplasm)
   Genes: IAK_RS0124455

Genes: IAK_RS0127690, IAK_RS0106290, IAK_RS0124455, 1051004.3.5076_12.peg, 1051004.3.1863.peg, 1051004.3.4941.peg, 1051004.3.1707.peg, 1051004.3.5391.peg, 1051004.3.5392.peg, 1051004.3.4817_9.peg, 1051004.3.6014.peg, IAK_RS0130115, 1051004.3.381_15.peg

Subsystem: CoA synthesis